Cardiolipin Biosynthesis CL(20:4(5Z,8Z,11Z,14Z)/18:0/18:0/18:1(9Z)) (SMP0238582)

Organism: Homo sapiens
Category: Metabolite Pathway / Metabolic

Summary:
Cardiolipin (CL) is an important component of the inner mitochondrial membrane where it constitutes about 20% of the total lipid composition. It is essential for the optimal function of numerous enzymes that are involved in mitochondrial energy metabolism (Wikipedia). Cardiolipin biosynthesis occurs mainly in the mitochondria, but there also exists an alternative synthesis route for CDP-diacylglycerol that takes place in the endoplasmic reticulum. This second route may supplement this pathway. All membrane-localized enzymes are coloured dark green in the image. First, dihydroxyacetone phosphate (or glycerone phosphate) from glycolysis is used by the cytosolic enzyme glycerol-3-phosphate dehydrogenase [NAD(+)] to synthesize sn-glycerol 3-phosphate. Second, the mitochondrial outer membrane enzyme glycerol-3-phosphate acyltransferase esterifies an acyl-group to the sn-1 position of sn-glycerol 3-phosphate to form 1-acyl-sn-glycerol 3-phosphate (lysophosphatidic acid or LPA). Third, the enzyme 1-acyl-sn-glycerol-3-phosphate acyltransferase converts LPA into phosphatidic acid (PA or 1,2-diacyl-sn-glycerol 3-phosphate) by esterifying an acyl-group to the sn-2 position of the glycerol backbone. PA is then transferred to the inner mitochondrial membrane to continue cardiolipin synthesis. Fourth, magnesium-dependent phosphatidate cytidylyltransferase catalyzes the conversion of PA into CDP-diacylglycerol. Fifth, CDP-diacylglycerol--glycerol-3-phosphate 3-phosphatidyltransferase synthesizes phosphatidylglycerophosphate (PGP). Sixth, phosphatidylglycerophosphatase and protein-tyrosine phosphatase dephosphorylates PGP to form phosphatidylglycerol (PG). Last, cardiolipin synthase catalyzes the synthesis of cardiolipin by transferring a phosphatidyl group from a second CDP-diacylglycerol to PG. It requires a divalent metal cation cofactor.

Reactions among these elements:
1. Dihydroxyacetone phosphate + NADH => Glycerol 3-phosphate + NAD; catalysed by Glycerol-3-phosphate dehydrogenase [NAD(+)], cytoplasmic (GPD1)
2. Arachidonyl-CoA + Glycerol 3-phosphate => Coenzyme A + LysoPA(20:4(5Z,8Z,11Z,14Z)/0:0); catalysed by Glycerol-3-phosphate acyltransferase (GPAM)
3. LysoPA(20:4(5Z,8Z,11Z,14Z)/0:0) + Stearoyl-CoA => PA(20:4(5Z,8Z,11Z,14Z)/18:0) + Coenzyme A; catalysed by 1-Acyl-sn-glycerol-3-phosphate acyltransferase epsilon (AGPAT5)
4. Cytidine triphosphate + PA(20:4(5Z,8Z,11Z,14Z)/18:0) => Pyrophosphate + CDP-DG(20:4(5Z,8Z,11Z,14Z)/18:0); catalysed by Phosphatidate cytidylyltransferase 2 (CDS2)
5. CDP-DG(20:4(5Z,8Z,11Z,14Z)/18:0) + Glycerol 3-phosphate => PGP(20:4(5Z,8Z,11Z,14Z)/18:0) + Cytidine monophosphate; catalysed by CDP-diacylglycerol--glycerol-3-phosphate 3-phosphatidyltransferase, mitochondrial (PGS1)

Proteins:
Glycerol-3-phosphate dehydrogenase [NAD(+)], cytoplasmic (GPD1, P21695); 1-Acyl-sn-glycerol-3-phosphate acyltransferase epsilon (AGPAT5, Q9NUQ2); Phosphatidate cytidylyltransferase 2 (CDS2, O95674); CDP-diacylglycerol--glycerol-3-phosphate 3-phosphatidyltransferase, mitochondrial (PGS1, Q32NB8); Phosphatidylglycerophosphatase and protein-tyrosine phosphatase 1 (PTPMT1, Q8WUK0); Cardiolipin synthase (CRLS1, Q9UJA2); Glycerol-3-phosphate acyltransferase

Genes in the diagram:
GPAM

Metabolites:
Arachidonyl-CoA; CDP-DG(18:0/18:1(9Z)); CDP-DG(20:4(5Z,8Z,11Z,14Z)/18:0); Coenzyme A; Cytidine monophosphate; Cytidine triphosphate; Dihydroxyacetone phosphate; Glycerol 3-phosphate; Hydrogen Ion; LysoPA(20:4(5Z,8Z,11Z,14Z)/0:0); NAD; NADH; PA(20:4(5Z,8Z,11Z,14Z)/18:0); PG(16:0/16:0); PGP(20:4(5Z,8Z,11Z,14Z)/18:0); Phosphate; Pyrophosphate; Stearoyl-CoA; Water

References:
PMID 16678169, PMID 21173190, PMID 22409430, PMID 18238778, PMID 16460752, PMID 24549054, PMID 7772607, PMID 14702039, PMID 17974005